model_rs (Subasree514/Flux_Simulations): L-cysteine biosynthesis I
Organism: an organism or community that the file does not name
3 reactions.

1. SERINE-O-ACETTRAN-RXN:Serine O-acetyltransferase (SERINE_O_ACETTRAN_RXN_c), EC 2.3.1.30
   ACETYL-COA + L-Serine -> O-Acetyl-L-serine + CO-A  (cytoplasm)

2. ACSERLY-RXN:Cysteine synthase (ACSERLY_RXN_c), EC 2.5.1.47
   O-Acetyl-L-serine + H2S -> Acetate + L-Cysteine + H+  (cytoplasm)

3. SERINE-O-ACETTRAN-RXN:Serine O-acetyltransferase (SERINE_O_ACETTRAN_RXN_p), EC 2.3.1.30
   ACETYL-COA + L-Serine -> O-Acetyl-L-serine + CO-A  (plastid)